One subsystem of AGORA2 Escherichia coli KTE184, a genome-scale metabolic model of Escherichia coli KTE184, version 2.01: 15 reactions and 19 genes.

1. 3,4-Dihydroxy-2-butanone-4-phosphate synthase, EC 4.1.99.12
   D-ribulose 5-phosphate(2-) => 3,4-dihydroxy-2-butanone 4-phosphate + Formate + H+  (cytosol)
   Genes: 1181730.3.4669_6.peg

2. riboflavin synthase, EC 2.5.1.9
   4-(1-D-Ribitylamino)-5-aminouracil + 3,4-dihydroxy-2-butanone 4-phosphate => 6,7-Dimethyl-8-(1-D-ribityl)lumazine + 2 H2O + phosphate  (cytosol)
   Genes: 1181730.3.1781_8.peg

3. riboflavin synthase, EC 2.5.1.9
   2 6,7-Dimethyl-8-(1-D-ribityl)lumazine => 4-(1-D-Ribitylamino)-5-aminouracil + Riboflavin  (cytosol)
   Genes: 1181730.3.3045_10.peg

4. Riboflavin Kinase, EC 2.7.1.26
   ATP + Riboflavin => ADP + FMN + H+  (cytosol)
   Genes: 1181730.3.1345_19_17.peg

5. Acid Phosphatase (FMN), EC 3.1.3.2
   FMN + H2O => phosphate + Riboflavin  (cytosol)
   Genes: WP_000985541.1 or WP_000114278.1

6. FMN Adenylyltransferase, EC 2.7.7.2
   ATP + FMN + H+ => FAD + Diphosphate  (cytosol)
   Genes: 1181730.3.1345_19_17.peg

7. FMN reductase, EC 1.5.1.29
   FMN + H+ + NADH => Reduced FMN + NAD+  (cytosol)
   Genes: WP_001028095.1 or A13E_RS11855

8. diaminohydroxyphosphoribosylaminopryrimidine deaminase (25drapp), EC 3.5.4.26
   2,5-Diamino-6-(ribosylamino)-4-(3H)-pyrimidinone 5-phosphate + H2O + H+ => 5-Amino-6-(5-phosphoribosylamino)uracil + Ammonium  (cytosol)
   Genes: 1181730.3.1780_2_5.peg

9. 5-amino-6-(5-phosphoribosylamino)uracil reductase, EC 1.1.1.193
   5-Amino-6-(5-phosphoribosylamino)uracil + H+ + NADPH => 5-Amino-6-(5-phosphoribitylamino)uracil + NADP+  (cytosol)
   Genes: 1181730.3.1780_2_5.peg

10. pyrimidine phosphatase, EC 3.1.3.-
   5-Amino-6-(5-phosphoribitylamino)uracil + H2O => 4-(1-D-Ribitylamino)-5-aminouracil + phosphate  (cytosol)

11. Ferroxidase, EC 1.16.3.1
   4 Fe2+ + 4 H+ + O2 => 4 Fe3+ + 2 H2O  (cytosol)
   Genes: A13E_RS12600

12. GTP cyclohydrolase II, EC 3.5.4.25
   GTP + 3 H2O => 2,5-Diamino-6-hydroxy-4-(5-phosphoribosylamino)-pyrimidine + Formate + 2 H+ + Diphosphate  (cytosol)
   Genes: 1181730.3.2695.peg

13. diaminohydroxyphosphoribosylaminopyrimidine deaminase, EC 3.5.4.26
   2,5-Diamino-6-hydroxy-4-(5-phosphoribosylamino)-pyrimidine + H2O + H+ => 5-Amino-6-(5-phosphoribosylamino)uracil + Ammonium  (cytosol)
   Genes: (A13E_RS14675 and A13E_RS14675) or (A13E_RS02290 or WP_001295158.1)

14. GTP diphosphokinase, EC 2.7.6.5
   ATP + GTP => AMP + Guanosine 3-diphosphate 5-triphosphate + H+  (cytosol)
   Genes: A13E_RS02830 or A13E_RS20600 or WP_000226815.1

15. 5-Nucleotidase (dTMP), EC 3.1.3.35, 3.1.3.5, 3.1.3.89
   H2O + NMN => phosphate + N-Ribosylnicotinamide  (cytosol)
   Genes: A13E_RS14335 or A13E_RS18500

Genes: WP_000985541.1, WP_000114278.1, 1181730.3.1780_2_5.peg, 1181730.3.4669_6.peg, A13E_RS14675, A13E_RS02290, WP_001295158.1, A13E_RS12600, 1181730.3.1345_19_17.peg, WP_001028095.1, A13E_RS11855, 1181730.3.2695.peg, A13E_RS02830, A13E_RS20600, WP_000226815.1, A13E_RS14335, A13E_RS18500, 1181730.3.1781_8.peg, 1181730.3.3045_10.peg

Subsystem: Vitamin B2 metabolism